One subsystem of AGORA2 Salmonella enterica subsp enterica serovar Enteritidis str CDC 2010K 1010, a genome-scale metabolic model of Salmonella enterica subsp enterica serovar Enteritidis str CDC 2010K 1010, version 2.01: 13 reactions and 13 genes.

1. 3,4-Dihydroxy-2-butanone-4-phosphate synthase, EC 4.1.99.12
   D-ribulose 5-phosphate(2-) -> 3,4-dihydroxy-2-butanone 4-phosphate + Formate + proton  (cytosol)
   Genes: 885382.3.2305_6.peg
   MetaNetX MNXR26412

2. riboflavin synthase, EC 2.5.1.9
   4-(1-D-Ribitylamino)-5-aminouracil + 3,4-dihydroxy-2-butanone 4-phosphate -> 6,7-Dimethyl-8-(1-D-ribityl)lumazine + 2 Water + hydrogenphosphate  (cytosol)
   Genes: 885382.3.3669_8.peg
   MetaNetX MNXR82301

3. riboflavin synthase, EC 2.5.1.9
   2 6,7-Dimethyl-8-(1-D-ribityl)lumazine -> 4-(1-D-Ribitylamino)-5-aminouracil + Riboflavin  (cytosol)
   Genes: 885382.3.1702_10.peg
   MetaNetX MNXR84099

4. Riboflavin Kinase, EC 2.7.1.26
   ATP + Riboflavin -> ADP + FMN + proton  (cytosol)
   Genes: 885382.3.225_19_17.peg
   KEGG R00549; MetaNetX MNXR103429

5. FMN Adenylyltransferase, EC 2.7.7.2
   ATP + FMN + proton -> Flavin adenine dinucleotide oxidized + Diphosphate  (cytosol)
   Genes: 885382.3.225_19_17.peg
   Rhea 17240; KEGG R00161; MetaNetX MNXR95501

6. diaminohydroxyphosphoribosylaminopryrimidine deaminase (25drapp), EC 3.5.4.26
   2,5-Diamino-6-(ribosylamino)-4-(3H)-pyrimidinone 5-phosphate + Water + proton -> 5-Amino-6-(5-phosphoribosylamino)uracil + Ammonium  (cytosol)
   Genes: 885382.3.3670_2_5.peg

7. 5-amino-6-(5-phosphoribosylamino)uracil reductase, EC 1.1.1.193
   5-Amino-6-(5-phosphoribosylamino)uracil + proton + Nicotinamide adenine dinucleotide phosphate - reduced -> 5-Amino-6-(5-phosphoribitylamino)uracil + Nicotinamide adenine dinucleotide phosphate  (cytosol)
   Genes: 885382.3.3670_2_5.peg
   MetaNetX MNXR745

8. pyrimidine phosphatase, EC 3.1.3.-
   5-Amino-6-(5-phosphoribitylamino)uracil + Water -> 4-(1-D-Ribitylamino)-5-aminouracil + hydrogenphosphate  (cytosol)
   MetaNetX MNXR4352

9. Ferroxidase, EC 1.16.3.1
   4 Fe2+ + 4 proton + O2 -> 4 Fe3+ + 2 Water  (cytosol)
   Genes: SEEE1010_RS39275
   MetaNetX MNXR2250

10. GTP cyclohydrolase II, EC 3.5.4.25
   GTP + 3 Water -> 2,5-Diamino-6-hydroxy-4-(5-phosphoribosylamino)-pyrimidine + Formate + 2 proton + Diphosphate  (cytosol)
   Genes: 885382.3.4157.peg
   MetaNetX MNXR2835

11. diaminohydroxyphosphoribosylaminopyrimidine deaminase, EC 3.5.4.26
   2,5-Diamino-6-hydroxy-4-(5-phosphoribosylamino)-pyrimidine + Water + proton -> 5-Amino-6-(5-phosphoribosylamino)uracil + Ammonium  (cytosol)
   Genes: SEEE1010_RS41140 and SEEE1010_RS41140
   MetaNetX MNXR82287

12. GTP diphosphokinase, EC 2.7.6.5
   ATP + GTP -> AMP + Guanosine 3-diphosphate 5-triphosphate + proton  (cytosol)
   Genes: SEEE1010_RS35935 or SEEE1010_RS41900
   MetaNetX MNXR69192

13. 5-Nucleotidase (dTMP), EC 3.1.3.35, 3.1.3.5, 3.1.3.89
   Water + NMN -> hydrogenphosphate + N-Ribosylnicotinamide  (cytosol)
   Genes: (SEEE1010_RS25595 or SEEE1010_RS24890) or SEEE1010_RS38850
   MetaNetX MNXR15016

Genes: 885382.3.3670_2_5.peg, 885382.3.2305_6.peg, SEEE1010_RS41140, SEEE1010_RS39275, 885382.3.225_19_17.peg, 885382.3.4157.peg, SEEE1010_RS35935, SEEE1010_RS41900, SEEE1010_RS25595, SEEE1010_RS24890, SEEE1010_RS38850, 885382.3.3669_8.peg, 885382.3.1702_10.peg

Subsystem: Vitamin B2 metabolism